Cardiolipin Biosynthesis CL(a-13:0/16:0/21:0/21:0) (SMP0234725)

Organism: Homo sapiens
Category: Metabolite Pathway / Metabolic

Summary:
Cardiolipin (CL) is an important component of the inner mitochondrial membrane where it constitutes about 20% of the total lipid composition. It is essential for the optimal function of numerous enzymes that are involved in mitochondrial energy metabolism (Wikipedia). Cardiolipin biosynthesis occurs mainly in the mitochondria, but there also exists an alternative synthesis route for CDP-diacylglycerol that takes place in the endoplasmic reticulum. This second route may supplement this pathway. All membrane-localized enzymes are coloured dark green in the image. First, dihydroxyacetone phosphate (or glycerone phosphate) from glycolysis is used by the cytosolic enzyme glycerol-3-phosphate dehydrogenase [NAD(+)] to synthesize sn-glycerol 3-phosphate. Second, the mitochondrial outer membrane enzyme glycerol-3-phosphate acyltransferase esterifies an acyl-group to the sn-1 position of sn-glycerol 3-phosphate to form 1-acyl-sn-glycerol 3-phosphate (lysophosphatidic acid or LPA). Third, the enzyme 1-acyl-sn-glycerol-3-phosphate acyltransferase converts LPA into phosphatidic acid (PA or 1,2-diacyl-sn-glycerol 3-phosphate) by esterifying an acyl-group to the sn-2 position of the glycerol backbone. PA is then transferred to the inner mitochondrial membrane to continue cardiolipin synthesis. Fourth, magnesium-dependent phosphatidate cytidylyltransferase catalyzes the conversion of PA into CDP-diacylglycerol. Fifth, CDP-diacylglycerol--glycerol-3-phosphate 3-phosphatidyltransferase synthesizes phosphatidylglycerophosphate (PGP). Sixth, phosphatidylglycerophosphatase and protein-tyrosine phosphatase dephosphorylates PGP to form phosphatidylglycerol (PG). Last, cardiolipin synthase catalyzes the synthesis of cardiolipin by transferring a phosphatidyl group from a second CDP-diacylglycerol to PG. It requires a divalent metal cation cofactor.

Reactions among these elements:
1. Dihydroxyacetone phosphate + NADH => Glycerol 3-phosphate + NAD; catalysed by Glycerol-3-phosphate dehydrogenase [NAD(+)], cytoplasmic (GPD1)
2. Anteisotridecanoyl-CoA + Glycerol 3-phosphate => Coenzyme A + LysoPA(a-13:0/0:0); catalysed by Glycerol-3-phosphate acyltransferase (GPAM)

Proteins:
Glycerol-3-phosphate dehydrogenase [NAD(+)], cytoplasmic (GPD1, P21695); 1-Acyl-sn-glycerol-3-phosphate acyltransferase epsilon (AGPAT5, Q9NUQ2); Phosphatidate cytidylyltransferase 2 (CDS2, O95674); CDP-diacylglycerol--glycerol-3-phosphate 3-phosphatidyltransferase, mitochondrial (PGS1, Q32NB8); Phosphatidylglycerophosphatase and protein-tyrosine phosphatase 1 (PTPMT1, Q8WUK0); Cardiolipin synthase (CRLS1, Q9UJA2); Glycerol-3-phosphate acyltransferase

Genes in the diagram:
GPAM

Metabolites:
Anteisotridecanoyl-CoA; Coenzyme A; Cytidine monophosphate; Cytidine triphosphate; Dihydroxyacetone phosphate; Glycerol 3-phosphate; Hydrogen Ion; LysoPA(a-13:0/0:0); NAD; NADH; PG(16:0/16:0); Phosphate; Pyrophosphate; Water

References:
PMID 16678169, PMID 21173190, PMID 22409430, PMID 18238778, PMID 24549054, PMID 7772607, PMID 14702039, PMID 17974005